One subsystem of AA2 (Toepfer-Lab/C7-maize-syncom), a genome-scale metabolic model of an organism or community that the file does not name: 12 reactions and 14 genes.
The model file names no subsystems; reactions are grouped by the subsystem or pathway that their identifiers have in BiGG, VMH, KEGG or MetaCyc, so a group may be only a fragment of its pathway.

1. Oxoglutarate dehydrogenase (dihydrolipoamide S-succinyltransferase), EC 2.3.1.61
   CoA + S Succinyldihydrolipoamide -> Dihydrolipoamide + Succinyl-CoA  (cytosol)
   Genes: WP_079212427.1

2. Succinyl-CoA synthetase (ADP-forming), EC 6.2.1.5
   ATP + CoA + Succinate <-> ADP + Phosphate + Succinyl-CoA  (cytosol)
   Genes: WP_007872220.1 or (WP_007872220.1 and WP_007872231.1)

3. Fumarate reductase, EC 1.3.99.1
   2-Demethylmenaquinol 8 + Fumarate -> 2-Demethylmenaquinone 8 + Succinate  (cytosol)

4. Fumarase, EC 4.2.1.2
   Fumarate + H2O <-> L-Malate  (cytosol)
   Genes: WP_007874840.1 or WP_079213497.1

5. Malate dehydrogenase, EC 1.1.1.299, 1.1.1.37
   L-Malate + NAD+ <-> H+ + NADH + Oxaloacetate  (cytosol)
   Genes: WP_079212622.1

6. Citrate synthase, EC 2.3.3.1, 2.3.3.16, 2.3.3.3
   Acetyl-CoA + H2O + Oxaloacetate -> Citrate + CoA + H+  (cytosol)
   Genes: WP_007874940.1 or WP_007875170.1 or WP_007878391.1

7. Aconitate hydratase, EC 4.2.1.3
   Citrate <-> Isocitrate  (cytosol)
   Genes: WP_079211008.1 or WP_079211380.1

8. Aconitase (half-reaction B, Isocitrate hydro-lyase), EC 4.2.1.3
   Cis-Aconitate + H2O <-> Isocitrate  (cytosol)
   Genes: WP_079211008.1 or WP_079211380.1

9. Isocitrate dehydrogenase (NADP), EC 1.1.1.42
   Isocitrate + NADP+ <-> 2-Oxoglutarate + CO2 + NADPH  (cytosol)
   Genes: WP_007875282.1

10. 2-Oxogluterate dehydrogenase, EC 1.2.1.52, 1.2.4.2, 1.8.1.4, 2.3.1.61
   2-Oxoglutarate + CoA + NAD+ -> CO2 + NADH + Succinyl-CoA  (cytosol)
   Genes: WP_079212427.1 or (WP_007872218.1 and WP_079212427.1)

11. Aconitase (half-reaction A, Citrate hydro-lyase), EC 4.2.1.3
   Citrate <-> Cis-Aconitate + H2O  (cytosol)
   Genes: WP_079211008.1 or WP_079211380.1

12. Citrate lyase, EC 4.1.3.6
   Citrate -> Acetate + Oxaloacetate  (cytosol)
   Genes: WP_247645108.1

Genes: WP_079211008.1, WP_079211380.1, WP_079212427.1, WP_007872218.1, WP_247645108.1, WP_007874940.1, WP_007875170.1, WP_007878391.1, WP_007874840.1, WP_079213497.1, WP_007875282.1, WP_079212622.1, WP_007872220.1, WP_007872231.1

Subsystem: Citric Acid Cycle